AGORA2 Escherichia coli HM27: Fructose and mannose metabolism
Organism: Escherichia coli HM27
28 reactions and 52 genes.

1. alpha-D-mannosyl-3-phosphoglycerate phosphohydrolase
   2-(alpha-D-Mannosyl)-3-phosphoglycerate + H2O <=> H+ + 2(alpha-D-Mannosyl)-D-glycerate + phosphate  (cytosol)
   Genes: WP_001467942.1

2. D-Fructose 2-phosphate phosphatase
   beta-D-Fructose 2-phosphate + H2O <=> D-Fructose + H+ + phosphate  (cytosol)
   Genes: WP_001298457.1

3. Hexokinase (D-Fructose:ATP), EC 2.7.1.1, 2.7.1.4
   ATP + D-Fructose => ADP + D-Fructose 6-phosphate + H+  (cytosol)

4. ADP:D-fructose-6-phosphate 1-phosphotransferase
   ADP + D-Fructose 6-phosphate <=> AMP + D-Fructose 1,6-bisphosphate + H+  (cytosol)
   Genes: WP_000196715.1 or HM27_RS02395 or WP_001361088.1 or WP_000350265.1 or HM27_RS14385

5. mannitol-1-phosphate 5-dehydrogenase, EC 1.1.1.17
   D-Mannitol 1-phosphate + NAD+ <=> D-Fructose 6-phosphate + H+ + NADH  (cytosol)
   Genes: (HM27_RS00905 or WP_071526771.1 or WP_000645408.1) or (WP_000645408.1 or HM27_RS00905 or WP_071526771.1)

6. Mannose-6-Phosphate Isomerase, EC 5.3.1.8
   D-Mannose 6-phosphate <=> D-Fructose 6-phosphate  (cytosol)
   Genes: HM27_RS22205 or HM27_RS03435 or WP_001170644.1

7. sorbitol-6-phosphate dehydrogenase, EC 1.1.1.140
   NAD+ + D-Sorbitol 6-phosphate <=> D-Fructose 6-phosphate + H+ + NADH  (cytosol)
   Genes: (HM27_RS04620 or HM27_RS12810 or WP_001195436.1) or (HM27_RS04620 or HM27_RS12810 or WP_001195436.1)

8. Ketohexokinase, EC 2.7.1.3
   ATP + D-Fructose => ADP + D-Fructose 1-phosphate + H+  (cytosol)
   Genes: HM27_RS15355

9. D-Fructose 1-Phosphate D-Glyceraldehyde-3-Phosphate-Lyase, EC 4.1.2.13
   D-Fructose 1-phosphate <=> Dihydroxyacetone phosphate + D-Glyceraldehyde  (cytosol)
   Genes: HM27_RS18390

10. L-fuculose 1-phosphate aldolase, EC 4.1.2.17
   L-Fuculose 1-phosphate <=> Dihydroxyacetone phosphate + (S)-lactaldehyde  (cytosol)
   Genes: HM27_RS09425 or HM27_RS13665

11. Rhamnulose-1-phosphate aldolase, EC 4.1.2.19
   L-Rhamnulose 1-phosphate <=> Dihydroxyacetone phosphate + (S)-lactaldehyde  (cytosol)
   Genes: HM27_RS00380 or WP_001179744.1

12. Triokinase, EC 2.7.1.28
   ATP + D-Glyceraldehyde => ADP + Glyceraldehyde 3-phosphate + H+  (cytosol)
   Genes: HM27_RS17585

13. xylose isomerase, EC 5.3.1.5
   D-glucose <=> D-Fructose  (cytosol)
   Genes: (HM27_RS00755 or WP_001149592.1) or (HM27_RS21895 or WP_000789981.1)

14. ATP:erythritol 4-phosphotransferase
   ATP + Erythritol <=> ADP + D-Erythritol 4-phosphate  (cytosol)
   Genes: HM27_RS00255 or WP_000136804.1

15. Fructose-2, 6-Bisphosphate 2-Phosphatase, EC 3.1.3.46
   beta-D-fructofuranose 2,6-bisphosphate(4-) + H2O => D-Fructose 6-phosphate + phosphate  (cytosol)
   Genes: HM27_RS00170 or HM27_RS00175 or HM27_RS17735 or HM27_RS00160

16. L-fuculokinase, EC 2.7.1.51
   ATP + L-fuculose => ADP + L-Fuculose 1-phosphate + H+  (cytosol)
   Genes: WP_001171678.1

17. Fucokinase, EC 2.7.1.52
   ATP + L-fucose => ADP + L-Fucose 1-phosphate + H+  (cytosol)
   Genes: HM27_RS18680 or WP_000091263.1

18. Hexokinase (D-Mannose:ATP), EC 2.7.1.1, 2.7.1.7
   ATP + D-Mannose => ADP + H+ + D-Mannose 6-phosphate  (cytosol)

19. Phosphomannomutase, EC 5.4.2.8
   D-Mannose 1-phosphate <=> D-Mannose 6-phosphate  (cytosol)
   Genes: HM27_RS22200

20. Mannose-1-Phosphate Guanylyltransferase (GDP), EC 2.7.7.22
   GDP + H+ + D-Mannose 1-phosphate => GDP-alpha-D-mannose(2-) + phosphate  (cytosol)
   Genes: HM27_RS22205 or HM27_RS22205

21. GDP-D-Mannose Dehydratase, EC 4.2.1.47
   GDP-alpha-D-mannose(2-) => GDP-4-dehydro-6-deoxy-alpha-D-mannose(2-) + H2O  (cytosol)
   Genes: WP_000048190.1 or HM27_RS22225

22. GDP-L-Fucose Synthase, EC 1.1.1.271
   GDP-4-dehydro-6-deoxy-alpha-D-mannose(2-) + H+ + NADPH => GDP-L-fucose(2-) + NADP+  (cytosol)
   Genes: HM27_RS22220

23. Alpha-galactosidase (EC 3.2.1.22)
   H2O + mannotriose (beta-1,4) <=> D-Galactose + Melibiose  (cytosol)
   Genes: HM27_RS07390

24. mannitol 1 phosphatase
   H2O + D-Mannitol 1-phosphate => D-Mannitol + phosphate  (cytosol)
   Genes: HM27_RS05310

25. L-rhamnose isomerase, EC 5.3.1.14
   L-Rhamnose <=> L-Rhamnulose  (cytosol)
   Genes: (HM27_RS00375 or WP_001534940.1) or (HM27_RS00375 or WP_001534940.1)

26. rhamnulokinase, EC 2.7.1.5
   ATP + L-Rhamnulose => ADP + H+ + L-Rhamnulose 1-phosphate  (cytosol)
   Genes: HM27_RS00370 or WP_000144095.1

27. salicylaldehyde:NAD+ oxidoreductase
   H2O + NAD+ + Salicylaldehyde <=> 2 H+ + NADH + Salicylic acid, o-Hydroxybenzoic acid  (cytosol)
   Genes: HM27_RS05635 or WP_000799949.1 or WP_001289180.1

28. L-sorbose 1-phosphate reductase, EC 1.1.1.-
   NADPH + L-Sorbose 1-phosphate <=> NADP+ + D-Sorbitol 6-phosphate  (cytosol)
   Genes: WP_000858565.1 or WP_000853182.1 or HM27_RS12835